# Cardiolipin Biosynthesis CL(11:0/11:0/11:0/12:0) (PW258611)

Organism: Mus musculus
Category: Metabolic
Propagated by homology from PW184111

## Reactions among these elements
1. Dihydroxyacetone phosphate + NADH => Glycerol 3-phosphate + NAD; catalyst: Glycerol-3-phosphate dehydrogenase [NAD(+)], cytoplasmic (Gpd1)

## Proteins
Glycerol-3-phosphate dehydrogenase [NAD(+)], cytoplasmic (Gpd1, P13707); Glycerol-3-phosphate dehydrogenase [NAD(+)], cytoplasmic (Gpd1, Q5DTS5); 1-Acyl-sn-glycerol-3-phosphate acyltransferase epsilon (Agpat5, Q9D1E8); 1-acyl-sn-glycerol-3-phosphate acyltransferase epsilon (Agpat5, Q8CGN6); Phosphatidate cytidylyltransferase 2 (Cds2, Q99L43); Phosphatidate cytidylyltransferase 2 (Cds2, Q6NSU1); CDP-diacylglycerol--glycerol-3-phosphate 3-phosphatidyltransferase, mitochondrial (Pgs1, Q8BHF7); CDP-diacylglycerol--glycerol-3-phosphate 3-phosphatidyltransferase, mitochondrial (Pgs1, Q8R4R7); Phosphatidylglycerophosphatase and protein-tyrosine phosphatase 1 (Ptpmt1, Q66GT5); Phosphatidylglycerophosphatase and protein-tyrosine phosphatase 1 (Ptpmt1, Q9D622); Glycerol-3-phosphate acyltransferase; Cardiolipin synthase

## Genes in the diagram
Gpam, Crls1

## Metabolites
Coenzyme A; Cytidine monophosphate; Cytidine triphosphate; Dihydroxyacetone phosphate; Glycerol 3-phosphate; Hydrogen Ion; NAD; NADH; PG(16:0/16:0); Phosphate; Pyrophosphate; Undecanoyl-CoA; Water

## Description
Cardiolipin (CL) is an important component of the inner mitochondrial membrane where it constitutes about 20% of the total lipid composition. It is essential for the optimal function of numerous enzymes that are involved in mitochondrial energy metabolism (Wikipedia). Cardiolipin biosynthesis occurs mainly in the mitochondria, but there also exists an alternative synthesis route for CDP-diacylglycerol that takes place in the endoplasmic reticulum. This second route may supplement this pathway. All membrane-localized enzymes are coloured dark green in the image. First, dihydroxyacetone phosphate (or glycerone phosphate) from glycolysis is used by the cytosolic enzyme glycerol-3-phosphate dehydrogenase [NAD(+)] to synthesize sn-glycerol 3-phosphate. Second, the mitochondrial outer membrane enzyme glycerol-3-phosphate acyltransferase esterifies an acyl-group to the sn-1 position of sn-glycerol 3-phosphate to form 1-acyl-sn-glycerol 3-phosphate (lysophosphatidic acid or LPA). Third, the enzyme 1-acyl-sn-glycerol-3-phosphate acyltransferase converts LPA into phosphatidic acid (PA or 1,2-diacyl-sn-glycerol 3-phosphate) by esterifying an acyl-group to the sn-2 position of the glycerol backbone. PA is then transferred to the inner mitochondrial membrane to continue cardiolipin synthesis. Fourth, magnesium-dependent phosphatidate cytidylyltransferase catalyzes the conversion of PA into CDP-diacylglycerol. Fifth, CDP-diacylglycerol--glycerol-3-phosphate 3-phosphatidyltransferase synthesizes phosphatidylglycerophosphate (PGP). Sixth, phosphatidylglycerophosphatase and protein-tyrosine phosphatase dephosphorylates PGP to form phosphatidylglycerol (PG). Last, cardiolipin synthase catalyzes the synthesis of cardiolipin by transferring a phosphatidyl group from a second CDP-diacylglycerol to PG. It requires a divalent metal cation cofactor.